# Metabolic pathways - Oryctolagus cuniculus (rabbit) (part 8 of 14)
KEGG pathway ocu01100
Organism: Oryctolagus cuniculus (rabbit) (Eukaryotes > Animals > Mammals > Lagomorpha)
Derived from the reference map by orthology, which does not show that the pathway is active here.

## Further reactions
- Acetaldehyde <=> Acetate. Acetaldehyde + NADP+ + H2O <=> Acetate + NADPH + H+ (R00711, EC 1.2.1.5). Catalysed by aldehyde dehydrogenase (NAD(P)+): ALDH3B1, 127486711.
- Pyruvate <=> (R)-Lactate. (R)-Lactate + 2 Ferricytochrome c <=> Pyruvate + 2 Ferrocytochrome c + 2 H+ (R00197, EC 1.1.2.4). Catalysed by D-lactate dehydrogenase (cytochrome): LDHD (100341422).
- Acetyl phosphate <=> Acetate. Acetyl phosphate + H2O <=> Acetate + Orthophosphate (R00317, EC 3.6.1.7). Catalysed by acylphosphatase: ACYP1 (100338844), ACYP2 (103347681).
- Pyruvate <=> Acetyl-CoA. Pyruvate + CoA + NAD+ <=> Acetyl-CoA + CO2 + NADH + H+ (R00209, EC 1.2.1.104). Catalysed by pyruvate dehydrogenase E1 component subunit alpha: PDHA2 (100350273), PDHA1 (100357349); pyruvate dehydrogenase E1 component subunit beta: PDHB (100356560); dihydrolipoyl dehydrogenase: DLD, 100358789; pyruvate dehydrogenase E2 component (dihydrolipoyllysine-residue acetyltransferase): DLAT (100349212).
- Pyruvate <=> (S)-Lactate. (S)-Lactate + NAD+ <=> Pyruvate + NADH + H+ (R00703, EC 1.1.1.27). Catalysed by L-lactate dehydrogenase: LDHB (100009106), LDHA (100009107), LDHAL6B (100338725), LDHC (100343171), 100351519, 100355262, 100358185, 127487657.
- Pyruvate <=> L-Cysteine. L-Cysteine + H2O <=> Hydrogen sulfide + Pyruvate + Ammonia (R00782, EC 4.4.1.1, 4.4.1.13). Catalysed by kynurenine---oxoglutarate transaminase / cysteine-S-conjugate beta-lyase / glutamine---phenylpyruvate transaminase: KYAT1, KYAT3; cystathionine gamma-lyase: CTH.
- L-Cystine <=> Thiocysteine. L-Cystine + H2O <=> Pyruvate + Ammonia + Thiocysteine (R02408, EC 4.4.1.1, 4.4.1.13). Catalysed by kynurenine---oxoglutarate transaminase / cysteine-S-conjugate beta-lyase / glutamine---phenylpyruvate transaminase: KYAT1, KYAT3; cystathionine gamma-lyase: CTH.
- L-Cysteate <=> 3-Sulfopyruvate. L-Cysteate + 2-Oxoglutarate <=> 3-Sulfopyruvate + L-Glutamate (R02433, EC 2.6.1.1). Catalysed by aspartate aminotransferase, cytoplasmic: GOT1L1, GOT1; aspartate aminotransferase, mitochondrial: GOT2.
- Pyruvate <=> Mercaptopyruvate. Mercaptopyruvate + Thioredoxin <=> Hydrogen sulfide + Pyruvate + Thioredoxin disulfide (R03105, EC 2.8.1.2). Catalysed by thiosulfate/3-mercaptopyruvate sulfurtransferase: MPST (100343458), TST (100343713), 127490199, 127491078.
- Mercaptopyruvate <=> L-Cysteine. L-Cysteine + 2-Oxoglutarate <=> Mercaptopyruvate + L-Glutamate (R00895, EC 2.6.1.3). Catalysed by cysteine transaminase: CISD1 (100355477).
- 3-Sulfinylpyruvate <=> 3-Sulfino-L-alanine. 3-Sulfino-L-alanine + 2-Oxoglutarate <=> 3-Sulfinylpyruvate + L-Glutamate (R02619, EC 2.6.1.1). Catalysed by aspartate aminotransferase, cytoplasmic: GOT1L1, GOT1; aspartate aminotransferase, mitochondrial: GOT2.
- 3-Sulfino-L-alanine <=> L-Cysteine. L-Cysteine + Oxygen <=> 3-Sulfino-L-alanine (R00893, EC 1.13.11.20). Catalysed by cysteine dioxygenase: CDO1 (100350475).
- L-Cysteine + [Enzyme]-cysteine <=> [Enzyme]-S-sulfanylcysteine. [Enzyme]-cysteine + L-Cysteine <=> [Enzyme]-S-sulfanylcysteine + L-Alanine (R07460, EC 2.8.1.7). Catalysed by cysteine desulfurase: NFS1 (100328709).
- 3-Sulfino-L-alanine <=> Hypotaurine. 3-Sulfino-L-alanine <=> Hypotaurine + CO2 (R02466, EC 4.1.1.15, 4.1.1.29). Catalysed by glutamate decarboxylase: GAD2, GAD1, 100355864; sulfinoalanine decarboxylase / aspartate 1-decarboxylase: CSAD, GADL1.
- Taurine <=> L-Cysteate. L-Cysteate <=> Taurine + CO2 (R01682, EC 4.1.1.15, 4.1.1.29). Catalysed by glutamate decarboxylase: GAD2, GAD1, 100355864; sulfinoalanine decarboxylase / aspartate 1-decarboxylase: CSAD, GADL1.
- Hypotaurine <=> Taurine. Hypotaurine + NADPH + H+ + Oxygen <=> Taurine + NADP+ + H2O (R12959, EC 1.8.1.-). Catalysed by dimethylaniline monooxygenase (N-oxide forming) / hypotaurine monooxygenase: FMO5 (100009064), FMO3 (100009065), FMO2 (100009119), FMO1 (100009120), FMO4 (100009582), 100347582, 100352776, 100353031.
- Mercaptopyruvate <=> L-Cysteine. L-Cysteine + 2-Oxoglutarate <=> Mercaptopyruvate + Glutamate (R00896, EC 2.6.1.1). Catalysed by aspartate aminotransferase, cytoplasmic: GOT1L1, GOT1; aspartate aminotransferase, mitochondrial: GOT2.
- Phosphoenolpyruvate <=> Pyruvate. Nucleoside triphosphate + Pyruvate <=> NDP + Phosphoenolpyruvate (R02320, EC 2.7.1.40). Catalysed by pyruvate kinase: PKM; pyruvate kinase isozymes R/L: PKLR.
- Oxaloacetate <=> L-Aspartate. L-Aspartate + H2O + Oxygen <=> Oxaloacetate + Ammonia + Hydrogen peroxide (R00357, EC 1.4.3.2). Catalysed by L-amino-acid oxidase: 100353438, 100355677, IL4I1.
- 2-Oxoglutarate <=> Succinyl-CoA. 2-Oxoglutarate + CoA + NAD+ <=> Succinyl-CoA + CO2 + NADH + H+ (R08549, EC 1.2.1.105). Catalysed by 2-oxoglutarate dehydrogenase E1 component: OGDHL, OGDH, 127484180; dihydrolipoyl dehydrogenase: DLD, 100358789; 2-oxoglutarate dehydrogenase E2 component (dihydrolipoamide succinyltransferase): DLST.
- D-Glutamate <=> D-Glutamine. D-Glutamine + H2O <=> D-Glutamate + Ammonia (R01579, EC 3.5.1.2). Catalysed by glutaminase: GLS, GLS2, 127487408.
- trans,trans-Farnesyl diphosphate <=> Squalene. 2 trans,trans-Farnesyl diphosphate + NADPH + H+ <=> Squalene + 2 Diphosphate + NADP+ (R06223, EC 2.5.1.21). Catalysed by farnesyl-diphosphate farnesyltransferase: FDFT1.
- Lanosterol <=> 4,4-Dimethyl-5alpha-cholesta-8,14,24-trien-3beta-ol. Lanosterol + 6 Reduced ferredoxin + 6 H+ + 3 Oxygen <=> 4,4-Dimethyl-5alpha-cholesta-8,14,24-trien-3beta-ol + Formate + 6 Oxidized ferredoxin + 4 H2O (R12323, EC 1.14.15.36). Catalysed by sterol 14alpha-demethylase: CYP51A1.
- Zymosterol <=> 5alpha-Cholesta-7,24-dien-3beta-ol (R04804, EC 5.3.3.5). Catalysed by cholestenol Delta-isomerase: EBP.
- Desmosterol <=> Cholesterol. Cholesterol + NADP+ <=> Desmosterol + H+ + NADPH (R01457, EC 1.3.1.72). Catalysed by Delta24-sterol reductase: DHCR24.
- 7-Dehydrodesmosterol <=> 7-Dehydrocholesterol. 7-Dehydrodesmosterol + NADPH + H+ <=> 7-Dehydrocholesterol + NADP+ (R07507, EC 1.3.1.72). Catalysed by Delta24-sterol reductase: DHCR24.
- Lathosterol <=> 5alpha-Cholesta-7,24-dien-3beta-ol. Lathosterol + NADP+ <=> 5alpha-Cholesta-7,24-dien-3beta-ol + NADPH + H+ (R05703, EC 1.3.1.72). Catalysed by Delta24-sterol reductase: DHCR24.
- 2-Methylpropanoyl-CoA <=> 2-Methylprop-2-enoyl-CoA. 2-Methylpropanoyl-CoA + Acceptor <=> 2-Methylprop-2-enoyl-CoA + Reduced acceptor (R02661, EC 1.3.8.1, 1.3.8.5, 1.3.8.7, 1.3.99.-). Catalysed by butyryl-CoA dehydrogenase: ACADS; acyl-CoA dehydrogenase: ACADM; short-chain 2-methylacyl-CoA dehydrogenase: ACADSB; isobutyryl-CoA dehydrogenase: ACAD8 (100346240).
- 2-Methylprop-2-enoyl-CoA <=> (S)-3-Hydroxyisobutyryl-CoA. 2-Methylprop-2-enoyl-CoA + H2O <=> (S)-3-Hydroxyisobutyryl-CoA (R04224, EC 4.2.1.17). Catalysed by enoyl-CoA hydratase: ECHS1; enoyl-CoA hydratase / 3-hydroxyacyl-CoA dehydrogenase / 3,2-trans-enoyl-CoA isomerase: EHHADH; enoyl-CoA hydratase / long-chain 3-hydroxyacyl-CoA dehydrogenase: HADHA.
- (S)-3-Hydroxyisobutyryl-CoA <=> (S)-3-Hydroxyisobutyrate. (S)-3-Hydroxyisobutyryl-CoA + H2O <=> CoA + (S)-3-Hydroxyisobutyrate (R05064, EC 3.1.2.4). Catalysed by 3-hydroxyisobutyryl-CoA hydrolase: HIBCH.
- (S)-3-Hydroxyisobutyrate <=> (S)-Methylmalonate semialdehyde. (S)-3-Hydroxyisobutyrate + NAD+ <=> (S)-Methylmalonate semialdehyde + NADH + H+ (R05066, EC 1.1.1.31). Catalysed by 3-hydroxyisobutyrate dehydrogenase: HIBADH (100343653).
- (S)-Methylmalonate semialdehyde <=> Propanoyl-CoA. (S)-Methylmalonate semialdehyde + CoA + NAD+ <=> Propanoyl-CoA + CO2 + NADH + H+ (R00935, EC 1.2.1.27). Catalysed by malonate-semialdehyde dehydrogenase (acetylating) / methylmalonate-semialdehyde dehydrogenase: ALDH6A1.
- (S)-Methylmalonate semialdehyde <=> Methylmalonate. (S)-Methylmalonate semialdehyde + NAD+ + H2O <=> Methylmalonate + NADH + H+ (R03869, EC 1.2.1.3). Catalysed by aldehyde dehydrogenase (NAD+): ALDH2, ALDH3A2, ALDH16A1, ALDH1B1, 127486773; aldehyde dehydrogenase family 9 member A1: ALDH9A1; aldehyde dehydrogenase family 7 member A1: ALDH7A1.
- (S)-Methylmalonate semialdehyde <=> Methylmalonate. Methylmalonate + Hydrogen peroxide <=> (S)-Methylmalonate semialdehyde + Oxygen + H2O (R03871, EC 1.2.3.1). Catalysed by aldehyde oxidase: AOX1, AOX2, AOX3, AOX4, 127485684, 127491577.
- (S)-Methylmalonate semialdehyde <=> L-3-Aminoisobutanoate. L-3-Aminoisobutanoate + 2-Oxoglutarate <=> (S)-Methylmalonate semialdehyde + L-Glutamate (R04188, EC 2.6.1.22). Catalysed by 4-aminobutyrate aminotransferase / (S)-3-amino-2-methylpropionate transaminase: ABAT.
- 2-Methylpropanoyl-CoA <=> [Dihydrolipoyllysine-residue (2-methylpropanoyl)transferase] S-(2-methylpropanoyl)dihydrolipoyllysine. 2-Methylpropanoyl-CoA + Enzyme N6-(dihydrolipoyl)lysine <=> CoA + [Dihydrolipoyllysine-residue (2-methylpropanoyl)transferase] S-(2-methylpropanoyl)dihydrolipoyllysine (R02662, EC 2.3.1.168). Catalysed by 2-oxoisovalerate dehydrogenase E2 component (dihydrolipoyl transacylase): 100341293, DBT.
- (9Z,12Z,15Z)-Octadecatrienoic acid <=> Phosphatidylcholine. Phosphatidylcholine + H2O <=> 1-Acyl-sn-glycero-3-phosphocholine + (9Z,12Z,15Z)-Octadecatrienoic acid (R07859, EC 3.1.1.4). Catalysed by secretory phospholipase A2: PLA2G3 (100338271), PLA2G12B (100340856), PLA2G10 (100341685), 100341937, PLA2G2C (100342898), PLA2G2F (100343150), PLA2G2D (100343408), PLA2G5 (100343664), 100343913, 100344166, 100344421, PLA2G1B (100347180), 100351425, PLA2G2E (100351928), PLA2G12A (100358709); phospholipase B1, membrane-associated: PLB1 (100009309); cytosolic phospholipase A2: PLA2G4A (100008748), PLA2G4F (100340517), PLA2G4D (100340775), PLA2G4E (100341033), PLA2G4C (100341237), PLA2G4B (100533118); calcium-independent phospholipase A2: PLA2G6 (100008961), 127490931; HRAS-like suppressor 3: PLAAT3 (100343759), HRASLS2 (100344012).
- Phosphatidylcholine <=> Phosphatidate. Phosphatidylcholine + H2O <=> Phosphatidate + Choline (R01310, EC 3.1.4.4). Catalysed by phospholipase D1/2: PLD1 (100339661), PLD2 (103351479), 103351480; phospholipase D3/4: PLD3 (100341396).
- Phosphatidylcholine <=> Phosphatidylserine. Phosphatidylcholine + L-Serine <=> Phosphatidylserine + Choline (R07377). Catalysed by phosphatidylserine synthase 1: PTDSS1 (100355276).
- (9Z,12Z,15Z)-Octadecatrienoic acid <=> Phosphatidylcholine. Phosphatidylcholine + H2O <=> 2-Acyl-sn-glycero-3-phosphocholine + (9Z,12Z,15Z)-Octadecatrienoic acid (R07860, EC 3.1.1.32). Catalysed by HRAS-like suppressor 3: PLAAT3, HRASLS2.
- Phenylpyruvate <=> 2-Hydroxyphenylacetate. Phenylpyruvate + Oxygen <=> 2-Hydroxyphenylacetate + CO2 (R01372, EC 1.13.11.27). Catalysed by 4-hydroxyphenylpyruvate dioxygenase: HPD.
- Phenylpyruvate <=> 2-Hydroxy-3-phenylpropenoate (R01378, EC 5.3.2.1). Catalysed by phenylpyruvate tautomerase: MIF (100338701).
- L-Phenylalanine <=> Phenylpyruvate. L-Phenylalanine + H2O + Oxygen <=> Phenylpyruvate + Ammonia + Hydrogen peroxide (R00689, EC 1.4.3.2). Catalysed by L-amino-acid oxidase: 100353438, 100355677, IL4I1.
- Phenylacetic acid <=> Phenylacetaldehyde. Phenylacetaldehyde + NAD+ + H2O <=> Phenylacetic acid + NADH + H+ (R02536, EC 1.2.1.5). Catalysed by aldehyde dehydrogenase (NAD(P)+): ALDH3B1, 127486711.
- Phenylacetic acid <=> Phenylacetaldehyde. Phenylacetaldehyde + NADP+ + H2O <=> Phenylacetic acid + NADPH + H+ (R02537, EC 1.2.1.5). Catalysed by aldehyde dehydrogenase (NAD(P)+): ALDH3B1, 127486711.
- 3-Fumarylpyruvate <=> Fumarate + Pyruvate. 3-Fumarylpyruvate + H2O <=> Fumarate + Pyruvate (R01085, EC 3.7.1.5). Catalysed by acylpyruvate hydrolase: FAHD1 (103346763).
- Gentisate aldehyde <=> 2,5-Dihydroxybenzoate. 2,5-Dihydroxybenzoate + Hydrogen peroxide <=> Gentisate aldehyde + Oxygen + H2O (R02657, EC 1.2.3.1). Catalysed by aldehyde oxidase: AOX1, AOX2, AOX3, AOX4, 127485684, 127491577.
- L-Phenylalanine <=> Phenethylamine. L-Phenylalanine <=> Phenethylamine + CO2 (R00699, EC 4.1.1.28). Catalysed by aromatic-L-amino-acid/L-tryptophan decarboxylase: DDC.
- L-Phenylalanine <=> L-Tyrosine. Tetrahydrobiopterin + L-Phenylalanine + Oxygen <=> Dihydrobiopterin + L-Tyrosine + H2O (R01795, EC 1.14.16.1). Catalysed by phenylalanine-4-hydroxylase: PAH (100354678).
- L-Tyrosine + 3,4-Dihydroxy-L-phenylalanine <=> Dopaquinone. 3,4-Dihydroxy-L-phenylalanine + L-Tyrosine + Oxygen <=> Dopaquinone + 3,4-Dihydroxy-L-phenylalanine + H2O (R02078, EC 1.14.18.1). Catalysed by tyrosinase: TYR.
- 3-(4-Hydroxyphenyl)pyruvate <=> 2-Hydroxy-3-(4-hydroxyphenyl)propenoate (R03342, EC 5.3.2.1). Catalysed by phenylpyruvate tautomerase: MIF.
- 4-Hydroxyphenylacetaldehyde <=> 4-Hydroxyphenylacetate. 4-Hydroxyphenylacetaldehyde + NAD+ + H2O <=> 4-Hydroxyphenylacetate + NADH + H+ (R02695, EC 1.2.1.5). Catalysed by aldehyde dehydrogenase (NAD(P)+): ALDH3B1, 127486711.
- 4-Hydroxyphenylacetaldehyde <=> 4-Hydroxyphenylacetate. 4-Hydroxyphenylacetaldehyde + NADP+ + H2O <=> 4-Hydroxyphenylacetate + NADPH + H+ (R02697, EC 1.2.1.5). Catalysed by aldehyde dehydrogenase (NAD(P)+): ALDH3B1, 127486711.
- Mandelonitrile <=> Prunasin. Prunasin + H2O <=> Mandelonitrile + D-Glucose (R02558, EC 3.2.1.21). Catalysed by beta-glucosidase: 100344458.
- Prunasin <=> Amygdalin. Prunasin + D-Glucose <=> Amygdalin + H2O (R02985, EC 3.2.1.21). Catalysed by beta-glucosidase: 100344458.
- Quercetin <=> Isoquercitrin. Isoquercitrin + H2O <=> Quercetin + beta-D-Glucose (R13065, EC 3.2.1.21). Catalysed by beta-glucosidase: 100344458.
- 4-Coumaryl alcohol <=> p-Hydroxyphenyl lignin (R04007, EC 1.11.1.7). Catalysed by peroxiredoxin 6: PRDX6 (100344329).
- Coniferyl alcohol <=> Guaiacyl lignin (R02596, EC 1.11.1.7). Catalysed by peroxiredoxin 6: PRDX6.
- Sinapyl alcohol <=> Syringyl lignin (R03919, EC 1.11.1.7). Catalysed by peroxiredoxin 6: PRDX6.
- cis-Aconitate <=> Itaconate. cis-Aconitate <=> Itaconate + CO2 (R02243, EC 4.1.1.6). Catalysed by aconitate decarboxylase: ACOD1 (100343808).
- Citrate <=> beta-Citryl-L-glutamate. ATP + Citrate + L-Glutamate <=> ADP + Orthophosphate + beta-Citryl-L-glutamate (R10677, EC 6.3.1.17). Catalysed by beta-citrylglutamate/N-acetylaspartylglutamate synthase: RIMKLB (100346793).
- 3-Phospho-D-glyceroyl phosphate <=> 2,3-Bisphospho-D-glycerate (R01662, EC 5.4.2.4). Catalysed by bisphosphoglycerate/phosphoglycerate mutase: BPGM.
- 2,3-Bisphospho-D-glycerate <=> 3-Phospho-D-glycerate. 2,3-Bisphospho-D-glycerate + Protein histidine <=> 3-Phospho-D-glycerate + Protein N(tau)-phospho-L-histidine (R01516, EC 5.4.2.11). Catalysed by bisphosphoglycerate/phosphoglycerate mutase: BPGM.
- 2,3-Bisphospho-D-glycerate <=> 2-Phospho-D-glycerate. 2,3-Bisphospho-D-glycerate + H2O <=> 2-Phospho-D-glycerate + Orthophosphate (R09532, EC 3.1.3.80). Catalysed by multiple inositol-polyphosphate phosphatase / 2,3-bisphosphoglycerate 3-phosphatase: 100350561, MINPP1 (100358192).
- D-Ribulose 5-phosphate <=> D-Ribulose. ATP + D-Ribulose <=> ADP + D-Ribulose 5-phosphate (R01526, EC 2.7.1.47). Catalysed by D-ribulokinase: FGGY (100358699).
- GTP <=> GMP. GTP + H2O <=> GMP + Diphosphate (R00426, EC 3.6.1.9). Catalysed by ectonucleotide pyrophosphatase/phosphodiesterase family member 1/3: ENPP1, ENPP3.
- GMP <=> GDP. GDP + H2O <=> GMP + Orthophosphate (R00328, EC 3.6.1.5, 3.6.1.6). Catalysed by apyrase: ENTPD3, ENTPD8, ENTPD1; ectonucleoside triphosphate diphosphohydrolase 5/6: ENTPD5 (100341814), ENTPD6 (100342665); soluble calcium-activated nucleotidase 1: CANT1 (100352568); ectonucleoside triphosphate diphosphohydrolase 4: ENTPD4 (100345399).
- GDP <=> GTP. GTP + H2O <=> GDP + Orthophosphate (R00335, EC 3.6.1.5). Catalysed by apyrase: ENTPD3, ENTPD8, ENTPD1.
- Guanosine 3'-diphosphate 5'-triphosphate <=> Guanosine 3',5'-bis(diphosphate). Guanosine 3'-diphosphate 5'-triphosphate + H2O <=> Guanosine 3',5'-bis(diphosphate) + Orthophosphate (R03409, EC 3.6.1.11). Catalysed by exopolyphosphatase: PRUNE1 (100354123).
- Guanosine 3',5'-bis(diphosphate) <=> GDP. Guanosine 3',5'-bis(diphosphate) + H2O <=> GDP + Diphosphate (R00336, EC 3.1.7.2). Catalysed by guanosine-3',5'-bis(diphosphate) 3'-pyrophosphohydrolase: HDDC3 (100339523).
- GDP <=> GTP. GTP + Pyruvate <=> GDP + Phosphoenolpyruvate (R00430, EC 2.7.1.40). Catalysed by pyruvate kinase: PKM; pyruvate kinase isozymes R/L: PKLR.
- GTP <=> 3',5'-Cyclic GMP. GTP <=> 3',5'-Cyclic GMP + Diphosphate (R00434, EC 4.6.1.1, 4.6.1.2). Catalysed by adenylate cyclase 1: 103347035; adenylate cyclase 2: ADCY2 (100009201); adenylate cyclase 3: ADCY3 (100343958); adenylate cyclase 4: ADCY4 (100346742); adenylate cyclase 5: ADCY5 (100009315); adenylate cyclase 6: ADCY6 (100354934); adenylate cyclase 7: ADCY7 (100357357); adenylate cyclase 8: ADCY8 (100337882); adenylate cyclase 9: ADCY9 (100340877); adenylate cyclase 10: ADCY10 (100008902), 100348238; guanylate cyclase soluble subunit alpha: GUCY1A1 (100350099), GUCY1A2 (100357621); guanylate cyclase soluble subunit beta: GUCY1B1 (100349851); heat-stable enterotoxin receptor: GUCY2C (100008740); guanylate cyclase 2D/E: GUCY2D (100344095); guanylate cyclase 2F: GUCY2F (100340698); atrial natriuretic peptide receptor 1: NPR1 (100343663); atrial natriuretic peptide receptor 2: NPR2 (100356598); guanylate cyclase 2G: 100344092.
- 3',5'-Cyclic GMP <=> GMP. 3',5'-Cyclic GMP + H2O <=> GMP (R01234, EC 3.1.4.17, 3.1.4.35). Catalysed by rod cGMP-specific 3',5'-cyclic phosphodiesterase subunit alpha: PDE6A (100342363); cGMP-inhibited 3',5'-cyclic phosphodiesterase B: PDE3B (100352820); dual 3',5'-cyclic-AMP and -GMP phosphodiesterase 11: PDE11A (100341520); calcium/calmodulin-dependent 3',5'-cyclic nucleotide phosphodiesterase: PDE1B (100341084), PDE1A (100346878), PDE1C (100347155); rod cGMP-specific 3',5'-cyclic phosphodiesterase subunit beta: PDE6B (100342100), 103346891; cone cGMP-specific 3',5'-cyclic phosphodiesterase subunit alpha': PDE6C (100343836); retinal rod rhodopsin-sensitive cGMP 3',5'-cyclic phosphodiesterase subunit delta: PDE6D (100344476), 100354151; retinal cone rhodopsin-sensitive cGMP 3',5'-cyclic phosphodiesterase subunit gamma: PDE6H (100345162); high affinity cGMP-specific 3',5'-cyclic phosphodiesterase 9: PDE9A (100352903); cGMP-specific 3',5'-cyclic phosphodiesterase: PDE5A (100354625); cGMP-dependent 3',5'-cyclic phosphodiesterase: PDE2A (100337951); cAMP and cAMP-inhibited cGMP 3',5'-cyclic phosphodiesterase 10: PDE10A (100340245); cGMP-inhibited 3',5'-cyclic phosphodiesterase A: PDE3A (100009330).
- Guanine <=> GMP. GMP + Diphosphate <=> Guanine + 5-Phospho-alpha-D-ribose 1-diphosphate (R01229, EC 2.4.2.8). Catalysed by hypoxanthine phosphoribosyltransferase: HPRT1 (100126071).
- Xanthine <=> Xanthosine 5'-phosphate. Xanthosine 5'-phosphate + Diphosphate <=> Xanthine + 5-Phospho-alpha-D-ribose 1-diphosphate (R02142, EC 2.4.2.8). Catalysed by hypoxanthine phosphoribosyltransferase: HPRT1.
- Xanthosine 5'-phosphate <=> Xanthosine. Xanthosine 5'-phosphate + H2O <=> Xanthosine + Orthophosphate (R02719, EC 3.1.3.5). Catalysed by 5'-nucleotidase: NT5C1A, NT5M, NT5C, NT5C2, NT5DC4, 100355797, 100356535; 5'-nucleotidase: NT5E.
- Xanthosine <=> Xanthine. Xanthosine + Orthophosphate <=> Xanthine + alpha-D-Ribose 1-phosphate (R02297, EC 2.4.2.1). Catalysed by purine-nucleoside phosphorylase: PNP.
- 1-Methylxanthine <=> 1,7-Dimethylxanthine. 1,7-Dimethylxanthine <=> 1-Methylxanthine (R07943, EC 1.14.14.1). Catalysed by cytochrome P450 family 1 subfamily A2: CYP1A2.
- 1,7-Dimethylxanthine <=> 5-Acetylamino-6-formylamino-3-methyluracil (R07940, EC 2.3.1.5). Catalysed by arylamine N-acetyltransferase: NAT1 (100008974), NAT1 (100328959).
- 1,7-Dimethylxanthine <=> 1,7-Dimethyluric acid (R07945, EC 1.14.14.1). Catalysed by cytochrome P450 family 1 subfamily A2: CYP1A2.
- 1,7-Dimethylxanthine <=> 1,7-Dimethyluric acid. 1,7-Dimethylxanthine + Oxygen + H2O <=> 1,7-Dimethyluric acid + Hydrogen peroxide (R07977, EC 1.17.3.2). Catalysed by xanthine dehydrogenase/oxidase: XDH.
- dGTP <=> dGMP. dGTP + H2O <=> dGMP + Diphosphate (R01855, EC 3.6.1.-). Catalysed by XTP/dITP diphosphohydrolase: ITPA (100345066).
- Deoxyguanosine <=> dGMP. ATP + Deoxyguanosine <=> ADP + dGMP (R01967, EC 2.7.1.113). Catalysed by deoxycitidine/deoxyadenosine/deoxyguanosine kinase: DCK (100348589); deoxyguanosine kinase: DGUOK (100350069).
- Deoxyguanosine <=> dGMP. dGMP + H2O <=> Deoxyguanosine + Orthophosphate (R01968, EC 3.1.3.5, 3.1.3.89). Catalysed by 5'-nucleotidase: NT5C1A, NT5M, NT5C, NT5C2, NT5DC4, 100355797, 100356535; 5'-deoxynucleotidase: HDDC2 (100346721); 5'-nucleotidase: NT5E.
- Deoxyguanosine <=> Guanine. Deoxyguanosine + Orthophosphate <=> Guanine + 2-Deoxy-D-ribose 1-phosphate (R01969, EC 2.4.2.1). Catalysed by purine-nucleoside phosphorylase: PNP.
- Dihydrofolate <=> Folate. Dihydrofolate + NAD+ <=> Folate + NADH + H+ (R02235, EC 1.5.1.3). Catalysed by dihydrofolate reductase: 100350326, DHFR, 103350105.
- Folate <=> Tetrahydrofolate. Tetrahydrofolate + 2 NAD+ <=> Folate + 2 NADH + 2 H+ (R00937, EC 1.5.1.3). Catalysed by dihydrofolate reductase: 100350326, DHFR, 103350105.
- Tetrahydrofolate <=> 10-Formyltetrahydrofolate. 10-Formyltetrahydrofolate + NADP+ + H2O <=> Tetrahydrofolate + CO2 + NADPH + H+ (R00941, EC 1.5.1.6). Catalysed by formyltetrahydrofolate dehydrogenase: ALDH1L2 (100355778), ALDH1L1 (100356705).
- 5,10-Methylenetetrahydrofolate <=> 5-Methyltetrahydrofolate. 5-Methyltetrahydrofolate + NADP+ <=> 5,10-Methylenetetrahydrofolate + NADPH + H+ (R01224, EC 1.5.1.53). Catalysed by methylenetetrahydrofolate reductase (NADPH): MTHFR (100352874).
- Tetrahydrofolate <=> Folinic acid. Folinic acid + L-Glutamate <=> Tetrahydrofolate + N-Formyl-L-glutamate (R03189, EC 2.1.2.5). Catalysed by glutamate formiminotransferase / formiminotetrahydrofolate cyclodeaminase: FTCD.
- Folinic acid <=> 5,10-Methenyltetrahydrofolate. ATP + Folinic acid + H+ <=> ADP + Orthophosphate + 5,10-Methenyltetrahydrofolate (R02301, EC 6.3.3.2). Catalysed by 5-formyltetrahydrofolate cyclo-ligase: MTHFS (100349622).
- 5,10-Methenyltetrahydrofolate <=> 5-Formiminotetrahydrofolate. 5-Formiminotetrahydrofolate + H+ <=> 5,10-Methenyltetrahydrofolate + Ammonia (R02302, EC 4.3.1.4). Catalysed by glutamate formiminotransferase / formiminotetrahydrofolate cyclodeaminase: FTCD.
- Tetrahydrofolate <=> 10-Formyltetrahydrofolate. L-Methionyl-tRNA + 10-Formyltetrahydrofolate <=> Tetrahydrofolate + N-Formylmethionyl-tRNA (R03940, EC 2.1.2.9). Catalysed by methionyl-tRNA formyltransferase: MTFMT (100350839).
- Tetrahydrofolate <=> 5,10-Methenyltetrahydrofolate. 5'-Phosphoribosylglycinamide + 5,10-Methenyltetrahydrofolate + H2O <=> 5'-Phosphoribosyl-N-formylglycinamide + Tetrahydrofolate (R04326, EC 2.1.2.2). Catalysed by phosphoribosylamine--glycine ligase / phosphoribosylglycinamide formyltransferase / phosphoribosylformylglycinamidine cyclo-ligase: GART.
- Folate <=> Tetrahydrofolate. Tetrahydrofolate + 2 NADP+ <=> Folate + 2 NADPH + 2 H+ (R00940, EC 1.5.1.3). Catalysed by dihydrofolate reductase: 100350326, DHFR, 103350105.
- Dihydrofolate <=> Folate. Dihydrofolate + NADP+ <=> Folate + NADPH + H+ (R02236, EC 1.5.1.3). Catalysed by dihydrofolate reductase: 100350326, DHFR, 103350105.
- L-Methionine <=> 4-Methylthio-2-oxobutanoic acid. L-Methionine + H2O + Oxygen <=> 4-Methylthio-2-oxobutanoic acid + Ammonia + Hydrogen peroxide (R00648, EC 1.4.3.2). Catalysed by L-amino-acid oxidase: 100353438, 100355677, IL4I1.
- Methanethiol <=> Hydrogen sulfide. Methanethiol + Oxygen + H2O <=> Hydrogen sulfide + Formaldehyde + Hydrogen peroxide (R01851, EC 1.8.3.4). Catalysed by methanethiol oxidase: SELENBP1 (100354955).
- Thiosulfate <=> Sulfite. Thiosulfate + Cyanide ion <=> Sulfite + Thiocyanate (R01931, EC 2.8.1.1). Catalysed by thiosulfate/3-mercaptopyruvate sulfurtransferase: MPST, TST, 127490199, 127491078.
- ADP <=> AMP. ADP + H2O <=> AMP + Orthophosphate (R00122, EC 3.6.1.5). Catalysed by apyrase: ENTPD3, ENTPD8, ENTPD1.
- AMP <=> Adenosine. ATP + Adenosine <=> ADP + AMP (R00185, EC 2.7.1.20). Catalysed by adenosine kinase: ADK (100355968).
- Adenosine <=> Adenine. Adenosine + Orthophosphate <=> Adenine + alpha-D-Ribose 1-phosphate (R01561, EC 2.4.2.1). Catalysed by purine-nucleoside phosphorylase: PNP; purine-nucleoside/S-methyl-5'-thioadenosine phosphorylase / adenosine deaminase: LACC1.
- AMP <=> Adenine. AMP + Diphosphate <=> Adenine + 5-Phospho-alpha-D-ribose 1-diphosphate (R00190, EC 2.4.2.7). Catalysed by adenine phosphoribosyltransferase: APRT (103346852).
- P1,P4-Bis(5'-adenosyl)tetraphosphate <=> ATP. P1,P4-Bis(5'-adenosyl)tetraphosphate + H2O <=> ATP + AMP (R00184, EC 3.6.1.17). Catalysed by bis(5'-nucleosidyl)-tetraphosphatase: NUDT2 (100343183).
- ATP <=> AMP. ATP + H2O <=> AMP + Diphosphate (R00087, EC 3.6.1.9). Catalysed by ectonucleotide pyrophosphatase/phosphodiesterase family member 1/3: ENPP1, ENPP3.
- ATP <=> 3',5'-Cyclic AMP. ATP <=> 3',5'-Cyclic AMP + Diphosphate (R00089, EC 4.6.1.1). Catalysed by adenylate cyclase 1: 103347035; adenylate cyclase 2: ADCY2; adenylate cyclase 3: ADCY3; adenylate cyclase 4: ADCY4; adenylate cyclase 5: ADCY5; adenylate cyclase 6: ADCY6; adenylate cyclase 7: ADCY7; adenylate cyclase 8: ADCY8; adenylate cyclase 9: ADCY9; adenylate cyclase 10: ADCY10, 100348238.
- 3',5'-Cyclic AMP <=> AMP. 3',5'-Cyclic AMP + H2O <=> AMP (R00191, EC 3.1.4.17, 3.1.4.53). Catalysed by cAMP-specific phosphodiesterase 4: PDE4A (100009247), PDE4D (100351753), PDE4B (100355058); cGMP-inhibited 3',5'-cyclic phosphodiesterase B: PDE3B; dual 3',5'-cyclic-AMP and -GMP phosphodiesterase 11: PDE11A; calcium/calmodulin-dependent 3',5'-cyclic nucleotide phosphodiesterase: PDE1B, PDE1A, PDE1C; cGMP-dependent 3',5'-cyclic phosphodiesterase: PDE2A; high affinity cAMP-specific 3',5'-cyclic phosphodiesterase 7: PDE7B (100348750), PDE7A (100352319); high affinity cAMP-specific and IBMX-insensitive 3',5'-cyclic phosphodiesterase 8: PDE8A (100343099), PDE8B (103345619); cAMP and cAMP-inhibited cGMP 3',5'-cyclic phosphodiesterase 10: PDE10A; cGMP-inhibited 3',5'-cyclic phosphodiesterase A: PDE3A.
- dATP <=> dADP. dATP + Pyruvate <=> dADP + Phosphoenolpyruvate (R01138, EC 2.7.1.40). Catalysed by pyruvate kinase: PKM; pyruvate kinase isozymes R/L: PKLR.
- dADP <=> dAMP. ATP + dAMP <=> ADP + dADP (R01547, EC 2.7.4.3). Catalysed by adenylate kinase: AK8, AK7, AK5, AK2, AK1, AK4, 100356524; adenylate kinase: 100355082, AK6; adenylate/nucleoside-diphosphate kinase: AK9.
- dAMP <=> Deoxyadenosine. dAMP + H2O <=> Deoxyadenosine + Orthophosphate (R02088, EC 3.1.3.5, 3.1.3.89). Catalysed by 5'-nucleotidase: NT5C1A, NT5M, NT5C, NT5C2, NT5DC4, 100355797, 100356535; 5'-deoxynucleotidase: HDDC2; 5'-nucleotidase: NT5E.
- Deoxyadenosine <=> Deoxyinosine. Deoxyadenosine + H2O <=> Deoxyinosine + Ammonia (R02556, EC 3.5.4.4). Catalysed by adenosine deaminase: ADA.
- Deoxyadenosine <=> Adenine. Deoxyadenosine + Orthophosphate <=> Adenine + 2-Deoxy-D-ribose 1-phosphate (R02557, EC 2.4.2.1). Catalysed by purine-nucleoside phosphorylase: PNP.
- dAMP <=> Deoxyadenosine. ATP + Deoxyadenosine <=> ADP + dAMP (R02089, EC 2.7.1.76). Catalysed by deoxycitidine/deoxyadenosine/deoxyguanosine kinase: DCK.
- Sulfite <=> Sulfate. Sulfite + Oxygen + H2O <=> Sulfate + Hydrogen peroxide (R00533, EC 1.8.3.1). Catalysed by sulfite oxidase: SUOX (100348814), 127482578.
- Hydrogen sulfide <=> S-Sulfanylglutathione. Hydrogen sulfide + Glutathione + Quinone <=> S-Sulfanylglutathione + Hydroquinone (R11929, EC 1.8.5.8). Catalysed by eukaryotic sulfide quinone oxidoreductase: SQOR (100357085).
- S-Sulfanylglutathione <=> Sulfite. S-Sulfanylglutathione + Oxygen + H2O <=> Glutathione + Sulfite (R08678, EC 1.13.11.18). Catalysed by sulfur dioxygenase: ETHE1 (100340123), ETHE1 (127482755).
- Cob(I)yrinate a,c diamide <=> Adenosyl cobyrinate a,c diamide. Cob(I)yrinate a,c diamide + ATP <=> Adenosyl cobyrinate a,c diamide + Triphosphate (R05220, EC 2.5.1.17). Catalysed by cob(I)alamin adenosyltransferase: MMAB.
- 1-(5'-Phosphoribosyl)-5-amino-4-imidazolecarboxamide <=> 5-Amino-4-imidazolecarboxyamide. 1-(5'-Phosphoribosyl)-5-amino-4-imidazolecarboxamide + Diphosphate <=> 5-Amino-4-imidazolecarboxyamide + 5-Phospho-alpha-D-ribose 1-diphosphate (R04378, EC 2.4.2.7). Catalysed by adenine phosphoribosyltransferase: APRT.
- Hypoxanthine <=> Deoxyinosine. Deoxyinosine + Orthophosphate <=> Hypoxanthine + 2-Deoxy-D-ribose 1-phosphate (R02748, EC 2.4.2.1). Catalysed by purine-nucleoside phosphorylase: PNP.
- IMP <=> Hypoxanthine. IMP + Diphosphate <=> Hypoxanthine + 5-Phospho-alpha-D-ribose 1-diphosphate (R01132, EC 2.4.2.8). Catalysed by hypoxanthine phosphoribosyltransferase: HPRT1.
- IMP <=> GMP. IMP + Ammonia + NADP+ <=> GMP + NADPH + H+ (R01134, EC 1.7.1.7). Catalysed by GMP reductase: GMPR (100342587), GMPR2 (100345192).
- Dimethylallyl diphosphate <=> tRNA containing 6-isopentenyladenosine. Dimethylallyl diphosphate + tRNA adenine <=> Diphosphate + tRNA containing 6-isopentenyladenosine (R01122, EC 2.5.1.75). Catalysed by tRNA dimethylallyltransferase: TRIT1 (100339655).
